Glycosphingolipid metabolism in Homo sapiens
Subsystem of ecModel_batch (SysBioChalmers/EnzymeConstrained_humanModels), a genome-scale metabolic model of Homo sapiens. It holds 147 reactions and 54 genes.

1. (arm) (arm_HMR_0787)
   glucosylceramide pool + H2O => pmet_HMR_0787  (lysosome)
   Genes: GBA1 or SAPCD1

2. (No1) (HMR_0787No1)
   7.9365e-06 prot_P04062 [extracellular] + pmet_HMR_0787 [lysosome] => ceramide pool [lysosome] + glucose [lysosome]
   Genes: GBA1

3. (No2) (HMR_0787No2)
   pmet_HMR_0787 [lysosome] + 7.9365e-06 prot_Q5SSQ6 [extracellular] => ceramide pool [lysosome] + glucose [lysosome]
   Genes: SAPCD1

4. (arm) (arm_HMR_0797)
   H2O + SM pool => pmet_HMR_0797  (lysosome)
   Genes: SMPD2 or SMPD4 or SMPD1

5. (No1) (HMR_0797No1)
   6.193e-07 prot_O60906 [extracellular] + pmet_HMR_0797 [lysosome] => ceramide pool [lysosome] + H+ [lysosome] + phosphocholine [lysosome]
   Genes: SMPD2

6. (No2) (HMR_0797No2)
   6.193e-07 prot_Q9NXE4 [extracellular] + pmet_HMR_0797 [lysosome] => ceramide pool [lysosome] + H+ [lysosome] + phosphocholine [lysosome]
   Genes: SMPD4

7. (No3) (HMR_0797No3)
   6.193e-07 prot_P17405 [extracellular] + pmet_HMR_0797 [lysosome] => ceramide pool [lysosome] + H+ [lysosome] + phosphocholine [lysosome]
   Genes: SMPD1

8. (arm) (arm_HMR_0808)
   globoside + H2O => pmet_HMR_0808  (lysosome)
   Genes: HEXB or HEXD or HEXA

9. (No1) (HMR_0808No1)
   2.0032e-07 prot_P07686 [extracellular] + pmet_HMR_0808 [lysosome] => globotriaosylceramide [lysosome] + N-acetylgalactosamine [lysosome]
   Genes: HEXB

10. (arm) (arm_HMR_0804)
   globotriaosylceramide + H2O => pmet_HMR_0804  (lysosome)
   Genes: HEXB or HEXD or HEXA

11. (No1) (HMR_0804No1)
   2.0032e-07 prot_P07686 [extracellular] + pmet_HMR_0804 [lysosome] => galactose [lysosome] + LacCer pool [lysosome]
   Genes: HEXB

12. (No2) (HMR_0804No2)
   2.0032e-07 prot_Q8WVB3 [extracellular] + pmet_HMR_0804 [lysosome] => galactose [lysosome] + LacCer pool [lysosome]
   Genes: HEXD

13. (No3) (HMR_0804No3)
   2.0032e-07 prot_P06865 [extracellular] + pmet_HMR_0804 [lysosome] => galactose [lysosome] + LacCer pool [lysosome]
   Genes: HEXA

14. (No2) (HMR_0808No2)
   2.0032e-07 prot_Q8WVB3 [extracellular] + pmet_HMR_0808 [lysosome] => globotriaosylceramide [lysosome] + N-acetylgalactosamine [lysosome]
   Genes: HEXD

15. (No3) (HMR_0808No3)
   2.0032e-07 prot_P06865 [extracellular] + pmet_HMR_0808 [lysosome] => globotriaosylceramide [lysosome] + N-acetylgalactosamine [lysosome]
   Genes: HEXA

16. (No1) (HMR_0914No1)
   H2O [lysosome] + psychosine [lysosome] + 0.00018275 prot_P54803 [extracellular] => galactose [lysosome] + sphingosine [lysosome]
   Genes: GALC

17. (No1) (HMR_0919No1)
   ceramide pool [cytosol] + UDP-galactose [cytosol] + 0.015246 prot_Q16880 [extracellular] => D-galactosyl-N-acylsphingosine [cytosol] + H+ [cytosol] + UDP [cytosol]
   Genes: UGT8

18. (arm) (arm_HMR_0924)
   D-galactosyl-N-acylsphingosine + UDP-galactose => pmet_HMR_0924  (cytosol)
   Genes: GLT8D1 or B4GALT7 or PIGV or PIGB or POMGNT1 or B4GALT1 or UGGT2 or GALNT7 or B4GALT2 or B4GALT6 or PIGZ or B4GALT4 or STT3A or UGGT1 or PIGM or OGT or GBGT1 or B3GNT7 or B4GALT5 or B4GALT3 or B3GALNT2 or POGLUT1 or STT3B or B4GALNT2 or MGAT5B or B3GNT2 or POFUT3 or QTGAL or B3GNT4 or B3GNT5 or B3GNT3 or B4GALNT4 or B3GALT5 or B3GLCT or FUT4 or POFUT4 or B3GNT9

19. (No1) (HMR_0924No1)
   5.4616e-08 prot_Q68CQ7 [extracellular] + pmet_HMR_0924 [cytosol] => digalactosylceramide [cytosol] + H+ [cytosol] + UDP [cytosol]
   Genes: GLT8D1

20. (No2) (HMR_0924No2)
   5.4616e-08 prot_Q9UBV7 [extracellular] + pmet_HMR_0924 [cytosol] => digalactosylceramide [cytosol] + H+ [cytosol] + UDP [cytosol]
   Genes: B4GALT7

21. (No3) (HMR_0924No3)
   5.4616e-08 prot_Q9NUD9 [extracellular] + pmet_HMR_0924 [cytosol] => digalactosylceramide [cytosol] + H+ [cytosol] + UDP [cytosol]
   Genes: PIGV

22. (No4) (HMR_0924No4)
   5.4616e-08 prot_Q92521 [extracellular] + pmet_HMR_0924 [cytosol] => digalactosylceramide [cytosol] + H+ [cytosol] + UDP [cytosol]
   Genes: PIGB

23. (No5) (HMR_0924No5)
   5.4616e-08 prot_Q8WZA1 [extracellular] + pmet_HMR_0924 [cytosol] => digalactosylceramide [cytosol] + H+ [cytosol] + UDP [cytosol]
   Genes: POMGNT1

24. (No6) (HMR_0924No6)
   5.4616e-08 prot_P15291 [extracellular] + pmet_HMR_0924 [cytosol] => digalactosylceramide [cytosol] + H+ [cytosol] + UDP [cytosol]
   Genes: B4GALT1

25. (No7) (HMR_0924No7)
   5.4616e-08 prot_Q9NYU1 [extracellular] + pmet_HMR_0924 [cytosol] => digalactosylceramide [cytosol] + H+ [cytosol] + UDP [cytosol]
   Genes: UGGT2

26. (No8) (HMR_0924No8)
   5.4616e-08 prot_Q86SF2 [extracellular] + pmet_HMR_0924 [cytosol] => digalactosylceramide [cytosol] + H+ [cytosol] + UDP [cytosol]
   Genes: GALNT7

27. (No9) (HMR_0924No9)
   5.4616e-08 prot_O60909 [extracellular] + pmet_HMR_0924 [cytosol] => digalactosylceramide [cytosol] + H+ [cytosol] + UDP [cytosol]
   Genes: B4GALT2

28. (No10) (HMR_0924No10)
   5.4616e-08 prot_Q9UBX8 [extracellular] + pmet_HMR_0924 [cytosol] => digalactosylceramide [cytosol] + H+ [cytosol] + UDP [cytosol]
   Genes: B4GALT6

29. (No11) (HMR_0924No11)
   5.4616e-08 prot_Q86VD9 [extracellular] + pmet_HMR_0924 [cytosol] => digalactosylceramide [cytosol] + H+ [cytosol] + UDP [cytosol]
   Genes: PIGZ

30. (No12) (HMR_0924No12)
   7.716e-05 prot_O60513 [extracellular] + pmet_HMR_0924 [cytosol] => digalactosylceramide [cytosol] + H+ [cytosol] + UDP [cytosol]
   Genes: B4GALT4

31. (No13) (HMR_0924No13)
   0.024172 prot_P46977 [extracellular] + pmet_HMR_0924 [cytosol] => digalactosylceramide [cytosol] + H+ [cytosol] + UDP [cytosol]
   Genes: STT3A

32. (No14) (HMR_0924No14)
   5.4616e-08 prot_Q9NYU2 [extracellular] + pmet_HMR_0924 [cytosol] => digalactosylceramide [cytosol] + H+ [cytosol] + UDP [cytosol]
   Genes: UGGT1

33. (No15) (HMR_0924No15)
   5.4616e-08 prot_Q9H3S5 [extracellular] + pmet_HMR_0924 [cytosol] => digalactosylceramide [cytosol] + H+ [cytosol] + UDP [cytosol]
   Genes: PIGM

34. (No16) (HMR_0924No16)
   0.00011201 prot_O15294 [extracellular] + pmet_HMR_0924 [cytosol] => digalactosylceramide [cytosol] + H+ [cytosol] + UDP [cytosol]
   Genes: OGT

35. (No17) (HMR_0924No17)
   5.4616e-08 prot_Q8N5D6 [extracellular] + pmet_HMR_0924 [cytosol] => digalactosylceramide [cytosol] + H+ [cytosol] + UDP [cytosol]
   Genes: GBGT1

36. (No18) (HMR_0924No18)
   5.4616e-08 prot_Q8NFL0 [extracellular] + pmet_HMR_0924 [cytosol] => digalactosylceramide [cytosol] + H+ [cytosol] + UDP [cytosol]
   Genes: B3GNT7

37. (No19) (HMR_0924No19)
   5.4616e-08 prot_O43286 [extracellular] + pmet_HMR_0924 [cytosol] => digalactosylceramide [cytosol] + H+ [cytosol] + UDP [cytosol]
   Genes: B4GALT5

38. (No20) (HMR_0924No20)
   5.4616e-08 prot_O60512 [extracellular] + pmet_HMR_0924 [cytosol] => digalactosylceramide [cytosol] + H+ [cytosol] + UDP [cytosol]
   Genes: B4GALT3

39. (No21) (HMR_0924No21)
   5.4616e-08 prot_Q8NCR0 [extracellular] + pmet_HMR_0924 [cytosol] => digalactosylceramide [cytosol] + H+ [cytosol] + UDP [cytosol]
   Genes: B3GALNT2

40. (No22) (HMR_0924No22)
   0.0076523 prot_Q8NBL1 [extracellular] + pmet_HMR_0924 [cytosol] => digalactosylceramide [cytosol] + H+ [cytosol] + UDP [cytosol]
   Genes: POGLUT1

41. (No23) (HMR_0924No23)
   0.024172 prot_Q8TCJ2 [extracellular] + pmet_HMR_0924 [cytosol] => digalactosylceramide [cytosol] + H+ [cytosol] + UDP [cytosol]
   Genes: STT3B

42. (No24) (HMR_0924No24)
   5.4616e-08 prot_Q8NHY0 [extracellular] + pmet_HMR_0924 [cytosol] => digalactosylceramide [cytosol] + H+ [cytosol] + UDP [cytosol]
   Genes: B4GALNT2

43. (No25) (HMR_0924No25)
   1.3774e-06 prot_Q3V5L5 [extracellular] + pmet_HMR_0924 [cytosol] => digalactosylceramide [cytosol] + H+ [cytosol] + UDP [cytosol]
   Genes: MGAT5B

44. (No26) (HMR_0924No26)
   0.0015694 prot_Q9NY97 [extracellular] + pmet_HMR_0924 [cytosol] => digalactosylceramide [cytosol] + H+ [cytosol] + UDP [cytosol]
   Genes: B3GNT2

45. (No27) (HMR_0924No27)
   5.4616e-08 prot_Q6P4F1 [extracellular] + pmet_HMR_0924 [cytosol] => digalactosylceramide [cytosol] + H+ [cytosol] + UDP [cytosol]
   Genes: POFUT3

46. (No28) (HMR_0924No28)
   5.4616e-08 prot_Q67FW5 [extracellular] + pmet_HMR_0924 [cytosol] => digalactosylceramide [cytosol] + H+ [cytosol] + UDP [cytosol]
   Genes: QTGAL

47. (No29) (HMR_0924No29)
   0.0015694 prot_Q9C0J1 [extracellular] + pmet_HMR_0924 [cytosol] => digalactosylceramide [cytosol] + H+ [cytosol] + UDP [cytosol]
   Genes: B3GNT4

48. (No30) (HMR_0924No30)
   5.4616e-08 prot_Q9BYG0 [extracellular] + pmet_HMR_0924 [cytosol] => digalactosylceramide [cytosol] + H+ [cytosol] + UDP [cytosol]
   Genes: B3GNT5

49. (No31) (HMR_0924No31)
   0.0015694 prot_Q9Y2A9 [extracellular] + pmet_HMR_0924 [cytosol] => digalactosylceramide [cytosol] + H+ [cytosol] + UDP [cytosol]
   Genes: B3GNT3

50. (No32) (HMR_0924No32)
   5.4616e-08 prot_Q76KP1 [extracellular] + pmet_HMR_0924 [cytosol] => digalactosylceramide [cytosol] + H+ [cytosol] + UDP [cytosol]
   Genes: B4GALNT4

51. (No33) (HMR_0924No33)
   5.4616e-08 prot_Q9Y2C3 [extracellular] + pmet_HMR_0924 [cytosol] => digalactosylceramide [cytosol] + H+ [cytosol] + UDP [cytosol]
   Genes: B3GALT5

52. (No34) (HMR_0924No34)
   5.4616e-08 prot_Q6Y288 [extracellular] + pmet_HMR_0924 [cytosol] => digalactosylceramide [cytosol] + H+ [cytosol] + UDP [cytosol]
   Genes: B3GLCT

53. (No35) (HMR_0924No35)
   5.4616e-08 prot_P22083 [extracellular] + pmet_HMR_0924 [cytosol] => digalactosylceramide [cytosol] + H+ [cytosol] + UDP [cytosol]
   Genes: FUT4

54. (No36) (HMR_0924No36)
   5.4616e-08 prot_Q495W5 [extracellular] + pmet_HMR_0924 [cytosol] => digalactosylceramide [cytosol] + H+ [cytosol] + UDP [cytosol]
   Genes: POFUT4

55. (No37) (HMR_0924No37)
   5.4616e-08 prot_Q6UX72 [extracellular] + pmet_HMR_0924 [cytosol] => digalactosylceramide [cytosol] + H+ [cytosol] + UDP [cytosol]
   Genes: B3GNT9

56. (No1) (HMR_0920No1)
   ceramide pool [Golgi apparatus] + UDP-galactose [Golgi apparatus] + 0.015246 prot_Q16880 [extracellular] => D-galactosyl-N-acylsphingosine [Golgi apparatus] + H+ [Golgi apparatus] + UDP [Golgi apparatus]
   Genes: UGT8

57. (arm) (arm_HMR_0925)
   D-galactosyl-N-acylsphingosine + UDP-galactose => pmet_HMR_0925  (Golgi apparatus)
   Genes: GLT8D1 or B4GALT7 or PIGV or PIGB or POMGNT1 or B4GALT1 or UGGT2 or GALNT7 or B4GALT2 or B4GALT6 or PIGZ or B4GALT4 or STT3A or UGGT1 or PIGM or OGT or GBGT1 or B3GNT7 or B4GALT5 or B4GALT3 or B3GALNT2 or POGLUT1 or STT3B or B4GALNT2 or MGAT5B or B3GNT2 or POFUT3 or QTGAL or B3GNT4 or B3GNT5 or B3GNT3 or B4GALNT4 or B3GALT5 or B3GLCT or FUT4 or POFUT4 or B3GNT9

58. (No1) (HMR_0925No1)
   5.4616e-08 prot_Q68CQ7 [extracellular] + pmet_HMR_0925 [Golgi apparatus] => digalactosylceramide [Golgi apparatus] + H+ [Golgi apparatus] + UDP [Golgi apparatus]
   Genes: GLT8D1

59. (No2) (HMR_0925No2)
   5.4616e-08 prot_Q9UBV7 [extracellular] + pmet_HMR_0925 [Golgi apparatus] => digalactosylceramide [Golgi apparatus] + H+ [Golgi apparatus] + UDP [Golgi apparatus]
   Genes: B4GALT7

60. (No3) (HMR_0925No3)
   5.4616e-08 prot_Q9NUD9 [extracellular] + pmet_HMR_0925 [Golgi apparatus] => digalactosylceramide [Golgi apparatus] + H+ [Golgi apparatus] + UDP [Golgi apparatus]
   Genes: PIGV

61. (No4) (HMR_0925No4)
   5.4616e-08 prot_Q92521 [extracellular] + pmet_HMR_0925 [Golgi apparatus] => digalactosylceramide [Golgi apparatus] + H+ [Golgi apparatus] + UDP [Golgi apparatus]
   Genes: PIGB

62. (No5) (HMR_0925No5)
   5.4616e-08 prot_Q8WZA1 [extracellular] + pmet_HMR_0925 [Golgi apparatus] => digalactosylceramide [Golgi apparatus] + H+ [Golgi apparatus] + UDP [Golgi apparatus]
   Genes: POMGNT1

63. (No6) (HMR_0925No6)
   5.4616e-08 prot_P15291 [extracellular] + pmet_HMR_0925 [Golgi apparatus] => digalactosylceramide [Golgi apparatus] + H+ [Golgi apparatus] + UDP [Golgi apparatus]
   Genes: B4GALT1

64. (No7) (HMR_0925No7)
   5.4616e-08 prot_Q9NYU1 [extracellular] + pmet_HMR_0925 [Golgi apparatus] => digalactosylceramide [Golgi apparatus] + H+ [Golgi apparatus] + UDP [Golgi apparatus]
   Genes: UGGT2

65. (No8) (HMR_0925No8)
   5.4616e-08 prot_Q86SF2 [extracellular] + pmet_HMR_0925 [Golgi apparatus] => digalactosylceramide [Golgi apparatus] + H+ [Golgi apparatus] + UDP [Golgi apparatus]
   Genes: GALNT7

66. (No9) (HMR_0925No9)
   5.4616e-08 prot_O60909 [extracellular] + pmet_HMR_0925 [Golgi apparatus] => digalactosylceramide [Golgi apparatus] + H+ [Golgi apparatus] + UDP [Golgi apparatus]
   Genes: B4GALT2

67. (No10) (HMR_0925No10)
   5.4616e-08 prot_Q9UBX8 [extracellular] + pmet_HMR_0925 [Golgi apparatus] => digalactosylceramide [Golgi apparatus] + H+ [Golgi apparatus] + UDP [Golgi apparatus]
   Genes: B4GALT6

68. (No11) (HMR_0925No11)
   5.4616e-08 prot_Q86VD9 [extracellular] + pmet_HMR_0925 [Golgi apparatus] => digalactosylceramide [Golgi apparatus] + H+ [Golgi apparatus] + UDP [Golgi apparatus]
   Genes: PIGZ

69. (No12) (HMR_0925No12)
   7.716e-05 prot_O60513 [extracellular] + pmet_HMR_0925 [Golgi apparatus] => digalactosylceramide [Golgi apparatus] + H+ [Golgi apparatus] + UDP [Golgi apparatus]
   Genes: B4GALT4

70. (No13) (HMR_0925No13)
   0.024172 prot_P46977 [extracellular] + pmet_HMR_0925 [Golgi apparatus] => digalactosylceramide [Golgi apparatus] + H+ [Golgi apparatus] + UDP [Golgi apparatus]
   Genes: STT3A

71. (No14) (HMR_0925No14)
   5.4616e-08 prot_Q9NYU2 [extracellular] + pmet_HMR_0925 [Golgi apparatus] => digalactosylceramide [Golgi apparatus] + H+ [Golgi apparatus] + UDP [Golgi apparatus]
   Genes: UGGT1

72. (No15) (HMR_0925No15)
   5.4616e-08 prot_Q9H3S5 [extracellular] + pmet_HMR_0925 [Golgi apparatus] => digalactosylceramide [Golgi apparatus] + H+ [Golgi apparatus] + UDP [Golgi apparatus]
   Genes: PIGM

73. (No16) (HMR_0925No16)
   0.00011201 prot_O15294 [extracellular] + pmet_HMR_0925 [Golgi apparatus] => digalactosylceramide [Golgi apparatus] + H+ [Golgi apparatus] + UDP [Golgi apparatus]
   Genes: OGT

74. (No17) (HMR_0925No17)
   5.4616e-08 prot_Q8N5D6 [extracellular] + pmet_HMR_0925 [Golgi apparatus] => digalactosylceramide [Golgi apparatus] + H+ [Golgi apparatus] + UDP [Golgi apparatus]
   Genes: GBGT1

75. (No18) (HMR_0925No18)
   5.4616e-08 prot_Q8NFL0 [extracellular] + pmet_HMR_0925 [Golgi apparatus] => digalactosylceramide [Golgi apparatus] + H+ [Golgi apparatus] + UDP [Golgi apparatus]
   Genes: B3GNT7

76. (No19) (HMR_0925No19)
   5.4616e-08 prot_O43286 [extracellular] + pmet_HMR_0925 [Golgi apparatus] => digalactosylceramide [Golgi apparatus] + H+ [Golgi apparatus] + UDP [Golgi apparatus]
   Genes: B4GALT5

77. (No20) (HMR_0925No20)
   5.4616e-08 prot_O60512 [extracellular] + pmet_HMR_0925 [Golgi apparatus] => digalactosylceramide [Golgi apparatus] + H+ [Golgi apparatus] + UDP [Golgi apparatus]
   Genes: B4GALT3

78. (No21) (HMR_0925No21)
   5.4616e-08 prot_Q8NCR0 [extracellular] + pmet_HMR_0925 [Golgi apparatus] => digalactosylceramide [Golgi apparatus] + H+ [Golgi apparatus] + UDP [Golgi apparatus]
   Genes: B3GALNT2

79. (No22) (HMR_0925No22)
   0.0076523 prot_Q8NBL1 [extracellular] + pmet_HMR_0925 [Golgi apparatus] => digalactosylceramide [Golgi apparatus] + H+ [Golgi apparatus] + UDP [Golgi apparatus]
   Genes: POGLUT1

80. (No23) (HMR_0925No23)
   0.024172 prot_Q8TCJ2 [extracellular] + pmet_HMR_0925 [Golgi apparatus] => digalactosylceramide [Golgi apparatus] + H+ [Golgi apparatus] + UDP [Golgi apparatus]
   Genes: STT3B

81. (No24) (HMR_0925No24)
   5.4616e-08 prot_Q8NHY0 [extracellular] + pmet_HMR_0925 [Golgi apparatus] => digalactosylceramide [Golgi apparatus] + H+ [Golgi apparatus] + UDP [Golgi apparatus]
   Genes: B4GALNT2

82. (No25) (HMR_0925No25)
   1.3774e-06 prot_Q3V5L5 [extracellular] + pmet_HMR_0925 [Golgi apparatus] => digalactosylceramide [Golgi apparatus] + H+ [Golgi apparatus] + UDP [Golgi apparatus]
   Genes: MGAT5B

83. (No26) (HMR_0925No26)
   0.0015694 prot_Q9NY97 [extracellular] + pmet_HMR_0925 [Golgi apparatus] => digalactosylceramide [Golgi apparatus] + H+ [Golgi apparatus] + UDP [Golgi apparatus]
   Genes: B3GNT2

84. (No27) (HMR_0925No27)
   5.4616e-08 prot_Q6P4F1 [extracellular] + pmet_HMR_0925 [Golgi apparatus] => digalactosylceramide [Golgi apparatus] + H+ [Golgi apparatus] + UDP [Golgi apparatus]
   Genes: POFUT3

85. (No28) (HMR_0925No28)
   5.4616e-08 prot_Q67FW5 [extracellular] + pmet_HMR_0925 [Golgi apparatus] => digalactosylceramide [Golgi apparatus] + H+ [Golgi apparatus] + UDP [Golgi apparatus]
   Genes: QTGAL

86. (No29) (HMR_0925No29)
   0.0015694 prot_Q9C0J1 [extracellular] + pmet_HMR_0925 [Golgi apparatus] => digalactosylceramide [Golgi apparatus] + H+ [Golgi apparatus] + UDP [Golgi apparatus]
   Genes: B3GNT4

87. (No30) (HMR_0925No30)
   5.4616e-08 prot_Q9BYG0 [extracellular] + pmet_HMR_0925 [Golgi apparatus] => digalactosylceramide [Golgi apparatus] + H+ [Golgi apparatus] + UDP [Golgi apparatus]
   Genes: B3GNT5

88. (No31) (HMR_0925No31)
   0.0015694 prot_Q9Y2A9 [extracellular] + pmet_HMR_0925 [Golgi apparatus] => digalactosylceramide [Golgi apparatus] + H+ [Golgi apparatus] + UDP [Golgi apparatus]
   Genes: B3GNT3

89. (No32) (HMR_0925No32)
   5.4616e-08 prot_Q76KP1 [extracellular] + pmet_HMR_0925 [Golgi apparatus] => digalactosylceramide [Golgi apparatus] + H+ [Golgi apparatus] + UDP [Golgi apparatus]
   Genes: B4GALNT4

90. (No33) (HMR_0925No33)
   5.4616e-08 prot_Q9Y2C3 [extracellular] + pmet_HMR_0925 [Golgi apparatus] => digalactosylceramide [Golgi apparatus] + H+ [Golgi apparatus] + UDP [Golgi apparatus]
   Genes: B3GALT5

91. (No34) (HMR_0925No34)
   5.4616e-08 prot_Q6Y288 [extracellular] + pmet_HMR_0925 [Golgi apparatus] => digalactosylceramide [Golgi apparatus] + H+ [Golgi apparatus] + UDP [Golgi apparatus]
   Genes: B3GLCT

92. (No35) (HMR_0925No35)
   5.4616e-08 prot_P22083 [extracellular] + pmet_HMR_0925 [Golgi apparatus] => digalactosylceramide [Golgi apparatus] + H+ [Golgi apparatus] + UDP [Golgi apparatus]
   Genes: FUT4

93. (No36) (HMR_0925No36)
   5.4616e-08 prot_Q495W5 [extracellular] + pmet_HMR_0925 [Golgi apparatus] => digalactosylceramide [Golgi apparatus] + H+ [Golgi apparatus] + UDP [Golgi apparatus]
   Genes: POFUT4

94. (No37) (HMR_0925No37)
   5.4616e-08 prot_Q6UX72 [extracellular] + pmet_HMR_0925 [Golgi apparatus] => digalactosylceramide [Golgi apparatus] + H+ [Golgi apparatus] + UDP [Golgi apparatus]
   Genes: B3GNT9

95. (No1) (HMR_0921No1)
   ceramide pool [endoplasmic reticulum] + UDP-galactose [endoplasmic reticulum] + 0.015246 prot_Q16880 [extracellular] => D-galactosyl-N-acylsphingosine [endoplasmic reticulum] + H+ [endoplasmic reticulum] + UDP [endoplasmic reticulum]
   Genes: UGT8

96. (arm) (arm_HMR_0926)
   glucosylceramide pool + UDP-galactose => pmet_HMR_0926  (cytosol)
   Genes: GLT8D1 or B4GALT7 or PIGV or PIGB or POMGNT1 or B4GALT1 or UGGT2 or GALNT7 or B4GALT2 or B4GALT6 or PIGZ or B4GALT4 or STT3A or UGGT1 or PIGM or OGT or GBGT1 or B3GNT7 or B4GALT5 or B4GALT3 or B3GALNT2 or POGLUT1 or STT3B or B4GALNT2 or MGAT5B or B3GNT2 or POFUT3 or QTGAL or B3GNT4 or B3GNT5 or B3GNT3 or B4GALNT4 or B3GALT5 or B3GLCT or FUT4 or POFUT4 or B3GNT9

97. (No1) (HMR_0926No1)
   5.4616e-08 prot_Q68CQ7 [extracellular] + pmet_HMR_0926 [cytosol] => H+ [cytosol] + LacCer pool [cytosol] + UDP [cytosol]
   Genes: GLT8D1

98. (No2) (HMR_0926No2)
   5.4616e-08 prot_Q9UBV7 [extracellular] + pmet_HMR_0926 [cytosol] => H+ [cytosol] + LacCer pool [cytosol] + UDP [cytosol]
   Genes: B4GALT7

99. (No3) (HMR_0926No3)
   5.4616e-08 prot_Q9NUD9 [extracellular] + pmet_HMR_0926 [cytosol] => H+ [cytosol] + LacCer pool [cytosol] + UDP [cytosol]
   Genes: PIGV

100. (No4) (HMR_0926No4)
   5.4616e-08 prot_Q92521 [extracellular] + pmet_HMR_0926 [cytosol] => H+ [cytosol] + LacCer pool [cytosol] + UDP [cytosol]
   Genes: PIGB

101. (No5) (HMR_0926No5)
   5.4616e-08 prot_Q8WZA1 [extracellular] + pmet_HMR_0926 [cytosol] => H+ [cytosol] + LacCer pool [cytosol] + UDP [cytosol]
   Genes: POMGNT1

102. (No6) (HMR_0926No6)
   5.4616e-08 prot_P15291 [extracellular] + pmet_HMR_0926 [cytosol] => H+ [cytosol] + LacCer pool [cytosol] + UDP [cytosol]
   Genes: B4GALT1

103. (No7) (HMR_0926No7)
   5.4616e-08 prot_Q9NYU1 [extracellular] + pmet_HMR_0926 [cytosol] => H+ [cytosol] + LacCer pool [cytosol] + UDP [cytosol]
   Genes: UGGT2

104. (No8) (HMR_0926No8)
   5.4616e-08 prot_Q86SF2 [extracellular] + pmet_HMR_0926 [cytosol] => H+ [cytosol] + LacCer pool [cytosol] + UDP [cytosol]
   Genes: GALNT7

105. (No9) (HMR_0926No9)
   5.4616e-08 prot_O60909 [extracellular] + pmet_HMR_0926 [cytosol] => H+ [cytosol] + LacCer pool [cytosol] + UDP [cytosol]
   Genes: B4GALT2

106. (No10) (HMR_0926No10)
   5.4616e-08 prot_Q9UBX8 [extracellular] + pmet_HMR_0926 [cytosol] => H+ [cytosol] + LacCer pool [cytosol] + UDP [cytosol]
   Genes: B4GALT6

107. (No11) (HMR_0926No11)
   5.4616e-08 prot_Q86VD9 [extracellular] + pmet_HMR_0926 [cytosol] => H+ [cytosol] + LacCer pool [cytosol] + UDP [cytosol]
   Genes: PIGZ

108. (No12) (HMR_0926No12)
   7.716e-05 prot_O60513 [extracellular] + pmet_HMR_0926 [cytosol] => H+ [cytosol] + LacCer pool [cytosol] + UDP [cytosol]
   Genes: B4GALT4

109. (No13) (HMR_0926No13)
   0.024172 prot_P46977 [extracellular] + pmet_HMR_0926 [cytosol] => H+ [cytosol] + LacCer pool [cytosol] + UDP [cytosol]
   Genes: STT3A

110. (No14) (HMR_0926No14)
   5.4616e-08 prot_Q9NYU2 [extracellular] + pmet_HMR_0926 [cytosol] => H+ [cytosol] + LacCer pool [cytosol] + UDP [cytosol]
   Genes: UGGT1

111. (No15) (HMR_0926No15)
   5.4616e-08 prot_Q9H3S5 [extracellular] + pmet_HMR_0926 [cytosol] => H+ [cytosol] + LacCer pool [cytosol] + UDP [cytosol]
   Genes: PIGM

112. (No16) (HMR_0926No16)
   0.00011201 prot_O15294 [extracellular] + pmet_HMR_0926 [cytosol] => H+ [cytosol] + LacCer pool [cytosol] + UDP [cytosol]
   Genes: OGT

113. (No17) (HMR_0926No17)
   5.4616e-08 prot_Q8N5D6 [extracellular] + pmet_HMR_0926 [cytosol] => H+ [cytosol] + LacCer pool [cytosol] + UDP [cytosol]
   Genes: GBGT1

114. (No18) (HMR_0926No18)
   5.4616e-08 prot_Q8NFL0 [extracellular] + pmet_HMR_0926 [cytosol] => H+ [cytosol] + LacCer pool [cytosol] + UDP [cytosol]
   Genes: B3GNT7

115. (No19) (HMR_0926No19)
   5.4616e-08 prot_O43286 [extracellular] + pmet_HMR_0926 [cytosol] => H+ [cytosol] + LacCer pool [cytosol] + UDP [cytosol]
   Genes: B4GALT5

116. (No20) (HMR_0926No20)
   5.4616e-08 prot_O60512 [extracellular] + pmet_HMR_0926 [cytosol] => H+ [cytosol] + LacCer pool [cytosol] + UDP [cytosol]
   Genes: B4GALT3

117. (No21) (HMR_0926No21)
   5.4616e-08 prot_Q8NCR0 [extracellular] + pmet_HMR_0926 [cytosol] => H+ [cytosol] + LacCer pool [cytosol] + UDP [cytosol]
   Genes: B3GALNT2

118. (No22) (HMR_0926No22)
   0.0076523 prot_Q8NBL1 [extracellular] + pmet_HMR_0926 [cytosol] => H+ [cytosol] + LacCer pool [cytosol] + UDP [cytosol]
   Genes: POGLUT1

119. (No23) (HMR_0926No23)
   0.024172 prot_Q8TCJ2 [extracellular] + pmet_HMR_0926 [cytosol] => H+ [cytosol] + LacCer pool [cytosol] + UDP [cytosol]
   Genes: STT3B

120. (No24) (HMR_0926No24)
   5.4616e-08 prot_Q8NHY0 [extracellular] + pmet_HMR_0926 [cytosol] => H+ [cytosol] + LacCer pool [cytosol] + UDP [cytosol]
   Genes: B4GALNT2

121. (No25) (HMR_0926No25)
   1.3774e-06 prot_Q3V5L5 [extracellular] + pmet_HMR_0926 [cytosol] => H+ [cytosol] + LacCer pool [cytosol] + UDP [cytosol]
   Genes: MGAT5B

122. (No26) (HMR_0926No26)
   0.0015694 prot_Q9NY97 [extracellular] + pmet_HMR_0926 [cytosol] => H+ [cytosol] + LacCer pool [cytosol] + UDP [cytosol]
   Genes: B3GNT2

123. (No27) (HMR_0926No27)
   5.4616e-08 prot_Q6P4F1 [extracellular] + pmet_HMR_0926 [cytosol] => H+ [cytosol] + LacCer pool [cytosol] + UDP [cytosol]
   Genes: POFUT3

124. (No28) (HMR_0926No28)
   5.4616e-08 prot_Q67FW5 [extracellular] + pmet_HMR_0926 [cytosol] => H+ [cytosol] + LacCer pool [cytosol] + UDP [cytosol]
   Genes: QTGAL

125. (No29) (HMR_0926No29)
   0.0015694 prot_Q9C0J1 [extracellular] + pmet_HMR_0926 [cytosol] => H+ [cytosol] + LacCer pool [cytosol] + UDP [cytosol]
   Genes: B3GNT4

126. (No30) (HMR_0926No30)
   5.4616e-08 prot_Q9BYG0 [extracellular] + pmet_HMR_0926 [cytosol] => H+ [cytosol] + LacCer pool [cytosol] + UDP [cytosol]
   Genes: B3GNT5

127. (No31) (HMR_0926No31)
   0.0015694 prot_Q9Y2A9 [extracellular] + pmet_HMR_0926 [cytosol] => H+ [cytosol] + LacCer pool [cytosol] + UDP [cytosol]
   Genes: B3GNT3

128. (No32) (HMR_0926No32)
   5.4616e-08 prot_Q76KP1 [extracellular] + pmet_HMR_0926 [cytosol] => H+ [cytosol] + LacCer pool [cytosol] + UDP [cytosol]
   Genes: B4GALNT4

129. (No33) (HMR_0926No33)
   5.4616e-08 prot_Q9Y2C3 [extracellular] + pmet_HMR_0926 [cytosol] => H+ [cytosol] + LacCer pool [cytosol] + UDP [cytosol]
   Genes: B3GALT5

130. (No34) (HMR_0926No34)
   5.4616e-08 prot_Q6Y288 [extracellular] + pmet_HMR_0926 [cytosol] => H+ [cytosol] + LacCer pool [cytosol] + UDP [cytosol]
   Genes: B3GLCT

131. (No35) (HMR_0926No35)
   5.4616e-08 prot_P22083 [extracellular] + pmet_HMR_0926 [cytosol] => H+ [cytosol] + LacCer pool [cytosol] + UDP [cytosol]
   Genes: FUT4

132. (No36) (HMR_0926No36)
   5.4616e-08 prot_Q495W5 [extracellular] + pmet_HMR_0926 [cytosol] => H+ [cytosol] + LacCer pool [cytosol] + UDP [cytosol]
   Genes: POFUT4

133. (No37) (HMR_0926No37)
   5.4616e-08 prot_Q6UX72 [extracellular] + pmet_HMR_0926 [cytosol] => H+ [cytosol] + LacCer pool [cytosol] + UDP [cytosol]
   Genes: B3GNT9

134. HMR 0835 (HMR_0835)
   GM2 + GM2A => GM2A-GM2  (lysosome)
   Genes: GM2A

135. (arm) (arm_HMR_0836)
   GM2A-GM2 + H2O => pmet_HMR_0836  (lysosome)
   Genes: HEXB or HEXD or HEXA

136. (No1) (HMR_0836No1)
   2.0032e-07 prot_P07686 [extracellular] + pmet_HMR_0836 [lysosome] => GM2A [lysosome] + GM3 [lysosome] + N-acetylgalactosamine [lysosome]
   Genes: HEXB

137. (arm) (arm_HMR_0826)
   GM3 + H2O => pmet_HMR_0826  (lysosome)
   Genes: NEU3 or NEU1

138. (No1) (HMR_0826No1)
   1.2077e-05 prot_Q9UQ49 [extracellular] + pmet_HMR_0826 [lysosome] => LacCer pool [lysosome] + N-acetylneuraminate [lysosome]
   Genes: NEU3

139. (No2) (HMR_0826No2)
   1.2077e-05 prot_Q99519 [extracellular] + pmet_HMR_0826 [lysosome] => LacCer pool [lysosome] + N-acetylneuraminate [lysosome]
   Genes: NEU1

140. (No2) (HMR_0836No2)
   2.0032e-07 prot_Q8WVB3 [extracellular] + pmet_HMR_0836 [lysosome] => GM2A [lysosome] + GM3 [lysosome] + N-acetylgalactosamine [lysosome]
   Genes: HEXD

141. (No3) (HMR_0836No3)
   2.0032e-07 prot_P06865 [extracellular] + pmet_HMR_0836 [lysosome] => GM2A [lysosome] + GM3 [lysosome] + N-acetylgalactosamine [lysosome]
   Genes: HEXA

142. (arm) (arm_HMR_0790)
   H2O + sulfatide => pmet_HMR_0790  (lysosome)
   Genes: ARSD or ARSA or ARSL

143. (No1) (HMR_0790No1)
   1.6534e-05 prot_P51689 [extracellular] + pmet_HMR_0790 [lysosome] => D-galactosyl-N-acylsphingosine [lysosome] + H+ [lysosome] + sulfate [lysosome]
   Genes: ARSD

144. (No1) (HMR_0792No1)
   D-galactosyl-N-acylsphingosine [lysosome] + PAPS [lysosome] + 0.0002572 prot_Q99999 [extracellular] => H+ [lysosome] + PAP [lysosome] + sulfatide [lysosome]
   Genes: GAL3ST1

145. (No1) (HMR_0793No1)
   D-galactosyl-N-acylsphingosine [lysosome] + H2O [lysosome] + 0.00018275 prot_P54803 [extracellular] => ceramide pool [lysosome] + glucose [lysosome]
   Genes: GALC

146. (No2) (HMR_0790No2)
   1.6534e-05 prot_P15289 [extracellular] + pmet_HMR_0790 [lysosome] => D-galactosyl-N-acylsphingosine [lysosome] + H+ [lysosome] + sulfate [lysosome]
   Genes: ARSA

147. (No3) (HMR_0790No3)
   1.6534e-05 prot_P51690 [extracellular] + pmet_HMR_0790 [lysosome] => D-galactosyl-N-acylsphingosine [lysosome] + H+ [lysosome] + sulfate [lysosome]
   Genes: ARSL